filtered-Reactions.tbl (DriesClose/Validation-PaRMMoSaHN): TCA cycle III (animals)
Organism: an organism or community that the file does not name
10 reactions and 4 genes.

reaction | equation | compartment | EC | gene rule | PMID
acetyl-CoA:oxaloacetate C-acetyltransferase (thioester-hydrolysing) | H2O + Acetyl-CoA + Oxaloacetate -> H+ + CoA + Citrate | cytosol | 2.3.3.3, 2.3.3.16, 2.3.3.1, 4.1.3.7 | EABAIN_06445 | -
citrate hydroxymutase | Citrate <-> Isocitrate | cytosol | 4.2.1.3, 4.2.1.4 | EABAIN_03350 | -
Isocitrate:NAD+ oxidoreductase (decarboxylating) | NAD + Isocitrate -> CO2 + NADH + 2-Oxoglutarate | cytosol | 1.1.1.87, 1.1.1.286 | EABAIN_03355 or EABAIN_06450 | -
isocitrate hydro-lyase (cis-aconitate-forming) | Isocitrate <-> H2O + cis-Aconitate | cytosol | 4.2.1.3, 4.2.1.4 | EABAIN_03350 | -
citrate hydro-lyase (cis-aconitate-forming) | Citrate <-> H2O + cis-Aconitate | cytosol | 4.2.1.3, 4.2.1.4 | EABAIN_03350 | -
isocitrate hydro-lyase (cis-aconitate-forming) | D-threo-Isocitric acid <-> H2O + cis-Aconitate | cytosol | 4.2.1.3, 4.2.1.4 | EABAIN_03350 | -
isocitrate hydro-lyase (cis-aconitate-forming) | D-erythro-Isocitric acid <-> H2O + cis-Aconitate | cytosol | 4.2.1.3, 4.2.1.4 | EABAIN_03350 | -
citrate hydroxymutase | Citrate <-> D-threo-Isocitric acid | cytosol | 4.2.1.3, 4.2.1.4 | EABAIN_03350 | -
citrate hydroxymutase | Citrate <-> D-erythro-Isocitric acid | cytosol | 4.2.1.3, 4.2.1.4 | EABAIN_03350 | -
(S)-malate hydro-lyase (fumarate-forming) | L-Malate <-> H2O + Fumarate | cytosol | 4.2.1.2 | - | -

Genes: EABAIN_06445, EABAIN_03355, EABAIN_06450, EABAIN_03350